AGORA 1.03 Bacteroides xylanisolvens SD CC 1b: Histidine metabolism
Organism: Bacteroides xylanisolvens SD CC 1b
14 reactions and 15 genes.

1. ATP phosphoribosyltransferase (ATPPRT), EC 2.4.2.17
   ATP + 5-Phospho-alpha-D-ribose 1-diphosphate → Diphosphate + 1-(5-Phosphoribosyl)-ATP  (cytosol)
   Genes: 702447.3.peg.3011

2. phosphoribosyl-ATP pyrophosphatase (PRATPP), EC 3.6.1.31
   H2O + 1-(5-Phosphoribosyl)-ATP → H+ + Diphosphate + 1-(5-Phosphoribosyl)-AMP  (cytosol)
   Genes: 702447.3.peg.4777

3. phosphoribosyl-AMP cyclohydrolase (PRAMPC), EC 3.5.4.19
   H2O + 1-(5-Phosphoribosyl)-AMP → 1-(5-Phosphoribosyl)-5-[(5-phosphoribosylamino)methylideneamino]imidazole-4-carboxamide  (cytosol)
   Genes: 702447.3.peg.4777

4. 1-(5-phosphoribosyl)-5-[(5-phosphoribosylamino)methylideneamino)imidazole-4-carboxamide isomerase (PRMICI), EC 5.3.1.16
   1-(5-Phosphoribosyl)-5-[(5-phosphoribosylamino)methylideneamino]imidazole-4-carboxamide ⇌ 5-[(5-phospho-1-deoxyribulos-1-ylamino)methylideneamino]-1-(5-phosphoribosyl)imidazole-4-carboxamide  (cytosol)
   Genes: 702447.3.peg.4775

5. Imidazole-glycerol-3-phosphate synthase (IG3PS), EC 2.4.2.-, 4.1.3.-, 4.3.2.
   L-glutamine + 5-[(5-phospho-1-deoxyribulos-1-ylamino)methylideneamino]-1-(5-phosphoribosyl)imidazole-4-carboxamide → 5-Amino-1-(5-Phospho-D-ribosyl)imidazole-4-carboxamide + D-erythro-1-(Imidazol-4-yl)glycerol 3-phosphate + L-glutamate(1-) + H+  (cytosol)
   Genes: 702447.3.peg.2192 or 702447.3.peg.3973 or 702447.3.peg.4774

6. imidazoleglycerol-phosphate dehydratase (IGPDH), EC 4.2.1.19
   D-erythro-1-(Imidazol-4-yl)glycerol 3-phosphate → H2O + 3-(Imidazol-4-yl)-2-oxopropyl phosphate  (cytosol)
   Genes: 702447.3.peg.3008

7. Histidinol-phosphate aminotransferase (EC 2.6.1.9) (HSTPTr)
   2-Oxoglutarate + L-Histidinol phosphate ⇌ L-glutamate(1-) + 3-(Imidazol-4-yl)-2-oxopropyl phosphate  (cytosol)
   Genes: 702447.3.peg.3009 or 702447.3.peg.954

8. histidinol-phosphatase (HISTP), EC 3.1.3.15
   H2O + L-Histidinol phosphate → L-Histidinol + phosphate  (cytosol)
   Genes: 702447.3.peg.3008 or 702447.3.peg.3981 or 702447.3.peg.4019

9. histidinol dehydrogenase (HISTD), EC 1.1.1.23
   H2O + L-Histidinol + 2 NAD+ → 3 H+ + L-histidine + 2 NADH  (cytosol)
   Genes: 702447.3.peg.3010

10. Histidase (HISD)
   L-histidine → Ammonium + Urocanate  (cytosol)
   Genes: 702447.3.peg.825

11. Urocanase (URCN), EC 4.2.1.49
   H2O + Urocanate → 4-Imidazolone-5-propanoate  (cytosol)
   Genes: 702447.3.peg.821

12. Imidazolonepropionase (IZPN), EC 3.5.2, 3.5.2.7
   4-Imidazolone-5-propanoate + H2O → N-Formimidoyl-L-glutamate + H+  (cytosol)
   Genes: 702447.3.peg.823

13. L-histidinol:NAD+ oxidoreductase (HISTDOX)
   L-Histidinol + NAD+ ⇌ H+ + L-Histidinal + NADH  (cytosol)
   Genes: 702447.3.peg.3010

14. L-histidinal:NAD+ oxidoreductase (HISTLOX)
   H2O + L-Histidinal + NAD+ → 2 H+ + L-histidine + NADH  (cytosol)
   Genes: 702447.3.peg.3010